One subsystem of 1382927.3 (emmamglass/PATHGENN), a genome-scale metabolic model of Helicobacter pylori oki898: 19 reactions and 12 genes.
The model file names no subsystems; reactions are grouped by the subsystem or pathway that their identifiers have in BiGG, VMH, KEGG or MetaCyc, so a group may be only a fragment of its pathway.
Gene identifiers with a prefix, such as moc:BB934_00915, appear to be sequence matches in KEGG and can belong to other species.

1. RXN-2562, EC 2.1.1.95
   delta-Tocopherol + S-Adenosyl-L-methionine -> beta-Tocopherol + S-Adenosyl-homocysteine + H+  (cytosol)
   Genes: moc:BB934_00915

2. R05614, EC 2.1.1.64
   2-Octaprenyl-3-methyl-5-hydroxy-6-methoxy-1,4-benzoquinone + S-Adenosyl-L-methionine <-> Ubiquinone-8 + S-Adenosyl-homocysteine + 3 H+  (cytosol)
   Genes: tig:THII_0670

3. S-Adenosyl-L-Methionine:3-(All-Trans-Octaprenyl)Benzene-1,2-Diol 2-O-Methyltransferase, EC 2.1.1.222
   2-Octaprenyl-6-hydroxyphenol + S-Adenosyl-L-methionine <-> 2-Octaprenyl-6-methoxyphenol + S-Adenosyl-homocysteine + H+  (cytosol)
   Genes: tig:THII_0670

4. S-Adenosyl-L-Methionine:3-Polyprenylcatechol 1-O-Methyltransferase;, EC 2.1.1.-, 2.1.1.222
   3-Polyprenylcatechol + S-Adenosyl-L-methionine <-> 2-Polyprenyl-6-methoxyphenol + S-Adenosyl-homocysteine + H+  (cytosol)
   Genes: tig:THII_0670

5. R08781, EC 2.1.1.114, 2.1.1.64
   2-Polyprenyl-3-methyl-5-hydroxy-6-methoxy-1,4-benzoquinone + S-Adenosyl-L-methionine <-> S-Adenosyl-homocysteine + Q  (cytosol)
   Genes: tig:THII_0670

6. R08774, EC 2.1.1.201
   2-Polyprenyl-6-methoxy-1,4-benzoquinone + S-Adenosyl-L-methionine <-> 2-Polyprenyl-3-methyl-6-methoxy-1,4-benzoquinone + S-Adenosyl-homocysteine + H+  (cytosol)
   Genes: hcn:HPB14_07135 or ccha:ELD05_13145

7. S-Adenosyl-L-Methione:Demethylmenaquinone Methyltransferase, EC 2.1.1.163
   2dmmq7 + S-Adenosyl-L-methionine <-> S-Adenosyl-homocysteine + H+ + mql7  (cytosol)
   Genes: hcn:HPB14_07135 or ccha:ELD05_13145

8. S-adenosyl-L-methione:demethylmenaquinol methyltransferase, EC 2.1.1.163
   Demethylmenaquinol + S-Adenosyl-L-methionine <-> S-Adenosyl-homocysteine + H+ + Menaquinol  (cytosol)
   Genes: hcn:HPB14_07135 or ccha:ELD05_13145

9. Nadh:Menaquinone Oxidoreductase, EC 1.6.5.2
   mql7 + NADH + H+ <-> Menaquinol + NAD  (cytosol)
   Genes: nfl:COO91_09406

10. S-adenosyl-L-methionine:gamma-tocopherol 5-O-methyltransferase, EC 2.1.1.95
   gamma-Tocopherol + S-Adenosyl-L-methionine -> Vitamin E + S-Adenosyl-homocysteine + H+  (cytosol)
   Genes: moc:BB934_00915

11. 4-hydroxy-3-polyprenylbenzoate carboxy-lyase, EC 4.1.1.-
   2-Polyprenylphenol + CO2 <-> 4-Hydroxy-3-polyprenylbenzoate + H+  (cytosol)
   Genes: hpyj:HPOKI898_05565 or hpyc:HPOKI112_07480

12. Polyisopentenylpyrolinate:4-hydroxybenzoate nonaprenyltransferase, EC 2.5.1.-, 2.5.1.39
   Polyprenyl diphosphate + 4-Hydroxybenzoate <-> PPi + H+ + 4-Hydroxy-3-polyprenylbenzoate  (cytosol)
   Genes: hpyj:HPOKI898_00470

13. 4-Hydroxybenzoyl-CoA hydrolase, EC 3.1.2.23
   4-Hydroxybenzoyl-CoA + H2O -> 4-Hydroxybenzoate + CoA + H+  (cytosol)
   Genes: ebh:BSEPE_1076

14. All-Trans-Octaprenyl-Diphosphate:4-Hydroxybenzoate 3-Octaprenyltransferase, EC 2.5.1.-, 2.5.1.39
   Farnesylfarnesylgeraniol + 4-Hydroxybenzoate -> 3-Octaprenyl-4-hydroxybenzoate + PPi + H+  (cytosol)
   Genes: hpyj:HPOKI898_00470

15. chorismate pyruvate-lyase (4-hydroxybenzoate-forming), EC 4.1.3.40
   Pyruvate + 4-Hydroxybenzoate -> Chorismate  (cytosol)

16. rxn03397_c, EC 2.1.1.201
   2-Octaprenyl-6-methoxy-1,4-benzoquinone + S-Adenosyl-L-methionine -> 2-Octaprenyl-3-methyl-6-methoxy-1,4-benzoquinone + S-Adenosyl-homocysteine + H+  (cytosol)
   Genes: hcn:HPB14_07135 or ccha:ELD05_13145

17. rxn04674, EC 2.1.1.163
   Demethylphylloquinone + S-Adenosyl-L-methionine -> Vitamin K1 + S-Adenosyl-homocysteine + H+  (cytosol)
   Genes: hcn:HPB14_07135 or ccha:ELD05_13145

18. Tyrosine Transaminase, EC 2.6.1.1, 2.6.1.5, 2.6.1.57
   L-Tyrosine + 2-Oxoglutarate <-> p-hydroxyphenylpyruvate + L-Glutamate  (cytosol)
   Genes: hpyj:HPOKI898_03660

19. R08588, EC 1.21.-.-
   Dehypoxanthine futalosine -> Cyclic de-hypoxanthine futalosine + 2 H+  (cytosol)
   Genes: saf:SULAZ_1656 or hpyc:HPOKI112_03760

Genes: moc:BB934_00915, hpyj:HPOKI898_05565, hpyc:HPOKI112_07480, tig:THII_0670, ebh:BSEPE_1076, nfl:COO91_09406, hcn:HPB14_07135, ccha:ELD05_13145, hpyj:HPOKI898_03660, saf:SULAZ_1656, hpyc:HPOKI112_03760, hpyj:HPOKI898_00470

Subsystem: Ubiquinone and other terpenoid-quinone biosynthesis